Merdicola_sp001915925_corn_gapFilled_adapted (ParkinsonLab/Chicken_microbiome): pyruvate fermentation to ethanol III
Organism: an organism or community that the file does not name
3 reactions and 2 genes.

- NAD + CoA + Acetaldehyde ⇌ H+ + NADH + Acetyl-CoA in the cytosol. acetaldehyde:NAD+ oxidoreductase (CoA-acetylating) (EC 1.2.1.10), encoded by k141_432_31415_33967.
- NAD + CoA + Butanal ⇌ H+ + NADH + Butyryl-CoA in the cytosol. butanal:NAD+ oxidoreductase (CoA-acylating) (EC 1.2.1.57), encoded by k141_432_31406_33964.
- H+ + NADH + Propanal ⇌ NAD + Optal in the cytosol. Propane-1,3-diol:NAD+ 1-oxidoreductase (EC 1.1.1.202), encoded by k141_432_31406_33964.

Genes: k141_432_31415_33967, k141_432_31406_33964